Reactions with no subsystem in Helicobacter pylori Shi169
Subsystem of Path2Models BMID000000142527, a genome-scale metabolic model of Helicobacter pylori Shi169. It holds 12 reactions and 21 genes.

- AH2 + fumarate(2-) <=> succinate(2-) + an oxidized electron acceptor in the intracellular. succinate:acceptor oxidoreductase (EC 1.3.99.1), encoded by HPSH169_00940 or HPSH169_00945 or HPSH169_00950.
- H(+) + thioredoxin + trioxidosulfanidosulfate(1-) + O-acetyl-L-serine zwitterion <=> thioredoxin disulfide + acetate + L-cysteine zwitterion + HSO(3)(-) in the intracellular. O3-acetyl-L-serine:thiosulfate 2-amino-2-carboxyethyltransferase (reducing, L-cysteine-forming) (EC 2.5.1.47, 2.5.1.49, 4.2.99.8), encoded by HPSH169_00515.
- citrate <=> acetate + oxaloacetate in the intracellular. citrate oxaloacetate-lyase (forming acetate from the pro-S carboxymethyl group of citrate) (EC 4.1.3.6), encoded by HPSH169_00120.
- 2 H2O + formaldehyde <=> methanol + hydrogen peroxide in the intracellular. methanol:hydrogen-peroxide oxidoreductase (EC 1.11.1.21, 1.11.1.6, 1.11.1.7), encoded by HPSH169_02505 or HPSH169_04475.
- H2O + cystathionine <=> homocysteine zwitterion + NH4(+) + pyruvate in the intracellular. Cystathionine L-homocysteine-lyase (deaminating) (EC 4.4.1.8), encoded by HPSH169_00510.
- CoA + pyruvate + NAD(+) <=> NADH(2-) + CO(2) + acetyl-CoA(4-) in the intracellular. pyruvate:NAD+ 2-oxidoreductase (CoA-acetylating) (EC 1.2.1.-, 1.2.1.51, 1.2.4.1, 1.8.1.4, 2.3.1.12), encoded by HPSH169_05470 or HPSH169_05475 or HPSH169_05480 or HPSH169_05485.
- acetyl-CoA(4-) + Carboxybiotin-carboxyl-carrier protein <=> malonyl-CoA(5-) + Holo-[carboxylase] in the intracellular. Acetyl-CoA:carbon-dioxide ligase (ADP-forming) (EC 6.4.1.2), encoded by HPSH169_02870 or HPSH169_04835 or HPSH169_05345 or HPSH169_05350.
- ATP + bicarbonate + Holo-[carboxylase] <=> Carboxybiotin-carboxyl-carrier protein + ADP + phosphate in the intracellular. biotin-carboxyl-carrier-protein:carbon-dioxide ligase (ADP-forming) (EC 6.3.4.14), encoded by HPSH169_05350 or HPSH169_02870 or HPSH169_04835 or HPSH169_05345.
- CoA + 2-oxoglutarate + NAD(+) <=> NADH(2-) + CO(2) + succinyl-CoA(5-) in the intracellular. 2-Oxoglutarate dehydrogenase complex (EC 1.2.1.52, 1.2.4.2, 1.8.1.4, 2.3.1.61), encoded by HPSH169_03035 or HPSH169_03040 or HPSH169_03045 or HPSH169_03050.
- 2 H(+) + 2-oxoglutarate + Enzyme N6-(lipoyl)lysine <=> CO(2) + [Dihydrolipoyllysine-residue succinyltransferase] S-succinyldihydrolipoyllysine in the intracellular. 2-oxoglutarate:[dihydrolipoyllysine-residue succinyltransferase]-lipoyllysine 2-oxidoreductase (decarboxylating, acceptor-succinylating) (EC 1.2.4.2), encoded by HPSH169_03035 or HPSH169_03040 or HPSH169_03045 or HPSH169_03050.
- isocitrate(3-) <=> citrate in the intracellular. citrate hydroxymutase (EC 4.2.1.3), encoded by HPSH169_03995.
- glycine + L-tyrosine zwitterion + L-aspartate(1-) + L-lysinium(1+) + L-threonine zwitterion + L-isoleucine zwitterion + L-leucine zwitterion + L-valine zwitterion + L-argininium(1+) + L-asparagine zwitterion + glutamate(1-) + L-glutamine zwitterion + L-proline + L-histidine zwitterion + L-alanine zwitterion + L-serine + L-cysteine zwitterion + L-methionine zwitterion + L-phenylalanine + L-tryptophan zwitterion + AMP + GMP(3-) + CMP + UMP(2-) + dAMP + dGMP(2-) + dCMP(2-) + dTMP + glycogen + ATP => ADP + phosphate + biomass in the biomass. BIOMASS_REACTION, no gene assigned.

Genes: HPSH169_00940, HPSH169_00945, HPSH169_00950, HPSH169_05350, HPSH169_02870, HPSH169_04835, HPSH169_05345, HPSH169_00515, HPSH169_02505, HPSH169_04475, HPSH169_00510, HPSH169_03995, HPSH169_05470, HPSH169_05475, HPSH169_05480, HPSH169_05485, HPSH169_03035, HPSH169_03040, HPSH169_03045, HPSH169_03050, HPSH169_00120